One subsystem of mit1002_core_model (segrelab/GEM-utilities), a genome-scale metabolic model of Alteromonas mediterranea: 11 reactions and 13 genes.
The model file names no subsystems; reactions are grouped by the subsystem or pathway that their identifiers have in BiGG, VMH, KEGG or MetaCyc, so a group may be only a fragment of its pathway.

1. ATP:2-dehydro-3-deoxy-D-gluconate 6-phosphotransferase, EC 2.7.1.178, 2.7.1.45
   2-keto-3-deoxygluconate + ATP ⇌ 2-Keto-3-deoxy-6-phosphogluconate + ADP  (cytosol)
   Genes: fig|314275.5.peg.1458 and fig|314275.5.peg.1477

2. 6-Phospho-D-gluconate hydro-lyase, EC 4.2.1.12
   6-Phospho-D-gluconate ⇌ H2O + 2-Keto-3-deoxy-6-phosphogluconate  (cytosol)
   Genes: fig|314275.5.peg.1235

3. 2-dehydro-3-deoxy-D-gluconate-6-phosphate, EC 4.1.2.-, 4.1.2.14
   2-Keto-3-deoxy-6-phosphogluconate ⇌ Glyceraldehyde3-phosphate + Pyruvate  (cytosol)
   Genes: fig|314275.5.peg.1478 and fig|314275.5.peg.1237

4. Sedoheptulose-7-phosphate:D-glyceraldehyde-3-phosphate, EC 2.2.1.1
   Sedoheptulose7-phosphate + Glyceraldehyde3-phosphate ⇌ D-Xylulose5-phosphate + ribose-5-phosphate  (cytosol)
   Genes: fig|314275.5.peg.3129

5. ATP:D-ribose-5-phosphate pyrophosphotransferase, EC 2.7.6.1
   ATP + ribose-5-phosphate ⇌ AMP + PRPP  (cytosol)
   Genes: fig|314275.5.peg.2551

6. D-Ribose-5-phosphate ketol-isomerase, EC 5.3.1.6
   ribose-5-phosphate ⇌ D-Ribulose5-phosphate  (cytosol)
   Genes: fig|314275.5.peg.3176

7. 6-Phospho-D-gluconate:NADP+ 2-oxidoreductase (decarboxylating), EC 1.1.1.351, 1.1.1.44
   NADP + 6-Phospho-D-gluconate ⇌ CO2 + D-Ribulose5-phosphate + NADPH  (cytosol)
   Genes: fig|314275.5.peg.1244

8. D-Ribulose-5-phosphate 3-epimerase, EC 5.1.3.1
   D-Ribulose5-phosphate ⇌ D-Xylulose5-phosphate  (cytosol)
   Genes: fig|314275.5.peg.498

9. Sedoheptulose-7-phosphate:D-glyceraldehyde-3-phosphate, EC 2.2.1.2
   Sedoheptulose7-phosphate + Glyceraldehyde3-phosphate ⇌ D-Erythrose4-phosphate + D-fructose-6-phosphate  (cytosol)
   Genes: fig|314275.5.peg.3288

10. beta-D-Glucose-6-phosphate:NADP+ 1-oxoreductase, EC 1.1.1.49
   NADP + beta-D-Glucose 6-phosphate ⇌ H+ + 6-phospho-D-glucono-1-5-lactone + NADPH  (cytosol)
   Genes: fig|314275.5.peg.1233

11. 6-Phospho-D-glucono-1,5-lactone lactonohydrolase, EC 3.1.1.31
   H2O + 6-phospho-D-glucono-1-5-lactone ⇌ H+ + 6-Phospho-D-gluconate  (cytosol)
   Genes: fig|314275.5.peg.1234

Subsystem: Pentose phosphate pathway